MetaCyc:chorismate biosynthesis from 3-dehydroquinate in Arabidopsis thaliana
Subsystem of Model Exported from COBRA Toolbox (emilpaulitz/PCM), a genome-scale metabolic model of Arabidopsis thaliana. It holds 5 reactions and 5 genes.

1. 3-dehydroquinate hydro-lyase (R03084), EC 4.2.1.10
   3-Dehydroquinate ⇌ H2O, water + 3-Dehydroshikimate  (chloroplast)

2. shikimate:NADP+ 3-oxidoreductase (R02413), EC 1.1.1.25, 1.1.1.282
   NADPH + H+, proton + 3-Dehydroshikimate → NADP+ + Shikimate  (chloroplast)

3. SA kinase (SAK_h), EC 2.7.1.71
   Adenosine 5-triphosphate + Shikimate → Adenosine 5-diphosphate + H+, proton + Shikimate 3-phosphate  (chloroplast)

4. phosphoenolpyruvate:3-phosphoshikimate 5-O-(1-carboxyvinyl)-transferase (R03460), EC 2.5.1.19
   Phosphoenolpyruvate + Shikimate 3-phosphate ⇌ Orthophosphate + 5-Enolpyruvyl-shikimate-3-phosphate  (chloroplast)
   Genes: LOC102588219 or LOC102600915 or lcl_NW_006239021.1_prot_XP_006347878.1_12299

5. 5-O-(1-Carboxyvinyl)-3-phosphoshikimate phosphate-lyase (chorismate-forming) (R01714), EC 4.2.3.5
   5-Enolpyruvyl-shikimate-3-phosphate → Orthophosphate + Chorismate  (chloroplast)
   Genes: LOC102580455 or lcl_NW_006238945.1_prot_XP_006340574.1_3301

Genes: LOC102580455, lcl_NW_006238945.1_prot_XP_006340574.1_3301, LOC102588219, LOC102600915, lcl_NW_006239021.1_prot_XP_006347878.1_12299